Path2Models BMID000000141806: Valine, leucine and isoleucine degradation
Organism: Parachlamydia acanthamoebae (strain UV7)
24 reactions and 15 genes.
The model assigns no subsystems; reactions are grouped by the KEGG pathway of their KEGG reaction, so a group may be only a fragment of its pathway. Arrows are two-way because the pipeline did not curate directions.

- CoA + acetoacetyl-CoA(4-) <=> 2 acetyl-CoA(4-) in the intracellular. Acetyl-CoA:acetyl-CoA C-acetyltransferase (EC 2.3.1.16, 2.3.1.9), encoded by PUV_22440.
- CoA + 2-methylacetoacetyl-CoA(4-) <=> acetyl-CoA(4-) + propionyl-CoA(4-) in the intracellular. acetyl-CoA:propanoyl-CoA 2-C-acetyltransferase (EC 2.3.1.16, 2.3.1.9), encoded by PUV_07630.
- H2O + 3-methylglutaconyl-CoA <=> (3S)-3-hydroxy-3-methylglutaryl-CoA(5-) in the intracellular. (S)-3-Hydroxy-3-methylglutaryl-CoA hydro-lyase (trans-3-methylglutaconyl-CoA-forming) (EC 4.2.1.18), encoded by PUV_02630.
- H2O + 3-methylbut-2-enoyl-CoA <=> 3-hydroxyisovaleryl-CoA in the intracellular. 3-Hydroxyisopentyl-CoA hydro-lyase (EC 4.2.1.17), encoded by PUV_07640.
- H2O + 2-methylbut-2-enoyl-CoA <=> (2S,3S)-3-hydroxy-2-methylbutanoyl-CoA(4-) in the intracellular. (2S,3S)-3-Hydroxy-2-methylbutanoyl-CoA hydro-liase (EC 4.2.1.17), encoded by PUV_07640.
- H(+) + NADH(2-) + 2-methylacetoacetyl-CoA(4-) <=> (2S,3S)-3-hydroxy-2-methylbutanoyl-CoA(4-) + NAD(+) in the intracellular. (2S,3S)-3-hydroxy-2-methylbutanoyl-CoA:NAD+ oxidoreductase (EC 1.1.1.178, 1.1.1.35), encoded by PUV_07640.
- H(+) + NADH(2-) + Enzyme N6-(lipoyl)lysine <=> dihydrolipoylprotein + NAD(+) in the intracellular. enzyme N6-(dihydrolipoyl)lysine:NAD+ oxidoreductase (EC 1.8.1.4), encoded by PUV_12320 or PUV_26040 or PUV_12300 or PUV_12310 or PUV_02570 or PUV_02580 or PUV_02590 or PUV_19950 or PUV_19960 or PUV_19970.
- dihydrolipoylprotein + 2-methylbutanoyl-CoA <=> CoA + [Dihydrolipoyllysine-residue (2-methylpropanoyl)transferase] S-(2-methylbutanoyl)dihydrolipoyllysine in the intracellular. (S)-2-methylbutanoyl-CoA:enzyme N6-(dihydrolipoyl)lysine S-(2-methylbutanoyl)transferase (EC 2.3.1.168), encoded by PUV_02570 or PUV_02580 or PUV_02590 or PUV_12320 or PUV_26040.
- H(+) + [Dihydrolipoyllysine-residue (2-methylpropanoyl)transferase] S-(2-methylbutanoyl)dihydrolipoyllysine + Thiamine diphosphate <=> 2-Methyl-1-hydroxybutyl-TPP + Enzyme N6-(lipoyl)lysine in the intracellular. R07604 (EC 1.2.4.4), encoded by PUV_02580 or PUV_02590 or PUV_02570 or PUV_12320 or PUV_26040.
- 2 H(+) + (S)-3-methyl-2-oxovalerate + Thiamine diphosphate <=> CO(2) + 2-Methyl-1-hydroxybutyl-TPP in the intracellular. R07603 (EC 1.2.4.4), encoded by PUV_02580 or PUV_02590 or PUV_02570 or PUV_12320 or PUV_26040.
- 2 H(+) + 3-methyl-2-oxobutanoate + Thiamine diphosphate <=> CO(2) + 2-Methyl-1-hydroxypropyl-TPP in the intracellular. R07599 (EC 1.2.4.4), encoded by PUV_02580 or PUV_02590.
- H(+) + [Dihydrolipoyllysine-residue (2-methylpropanoyl)transferase] S-(2-methylpropanoyl)dihydrolipoyllysine + Thiamine diphosphate <=> 2-Methyl-1-hydroxypropyl-TPP + Enzyme N6-(lipoyl)lysine in the intracellular. R07600 (EC 1.2.4.4), encoded by PUV_02580 or PUV_02590.
- H(+) + [Dihydrolipoyllysine-residue (2-methylpropanoyl)transferase] S-(3-methylbutanoyl)dihydrolipoyllysine + Thiamine diphosphate <=> 3-Methyl-1-hydroxybutyl-TPP + Enzyme N6-(lipoyl)lysine in the intracellular. R07602 (EC 1.2.4.4), encoded by PUV_02580 or PUV_02590.
- 2 H(+) + 4-methyl-2-oxopentanoate + Thiamine diphosphate <=> CO(2) + 3-Methyl-1-hydroxybutyl-TPP in the intracellular. R07601 (EC 1.2.4.4), encoded by PUV_02580 or PUV_02590.
- dihydrolipoylprotein + isobutyryl-CoA <=> CoA + [Dihydrolipoyllysine-residue (2-methylpropanoyl)transferase] S-(2-methylpropanoyl)dihydrolipoyllysine in the intracellular. 2-methylpropanoyl-CoA:enzyme N6-(dihydrolipoyl)lysine S-(2-methylpropanoyl)transferase (EC 2.3.1.168), encoded by PUV_02570.
- dihydrolipoylprotein + isovaleryl-CoA <=> CoA + [Dihydrolipoyllysine-residue (2-methylpropanoyl)transferase] S-(3-methylbutanoyl)dihydrolipoyllysine in the intracellular. 3-methylbutanoyl-CoA:enzyme N6-(dihydrolipoyl)lysine S-(3-methylbutanoyl)transferase (EC 2.3.1.168), encoded by PUV_02570.
- H2O + (3R)-beta-leucine zwitterion + NAD(+) <=> H(+) + NADH(2-) + NH4(+) + 3-oxo-4-methylpentanoate in the intracellular. (3R)-beta-leucine:NAD+ oxidoreductase(deaminating) (EC 1.4.1.9), encoded by PUV_27590.
- H(+) + NADH(2-) + NH4(+) + 4-methyl-2-oxopentanoate <=> L-leucine zwitterion + H2O + NAD(+) in the intracellular. L-leucine:NAD+ oxidoreductase (deaminating) (EC 1.4.1.9), encoded by PUV_27590.
- 4-methyl-2-oxopentanoate + L-glutamate <=> L-leucine zwitterion + 2-oxoglutarate in the intracellular. L-Leucine:2-oxoglutarate aminotransferase (EC 2.6.1.42, 2.6.1.6, 2.6.1.67), encoded by PUV_27590.
- 3-methyl-2-oxobutanoate + L-glutamate <=> L-valine zwitterion + 2-oxoglutarate in the intracellular. L-Valine:2-oxoglutarate aminotransferase (EC 2.6.1.42, 2.6.1.6), encoded by PUV_27590.
- 2-oxoglutarate + L-isoleucine zwitterion <=> (S)-3-methyl-2-oxovalerate + L-glutamate in the intracellular. L-Isoleucine:2-oxoglutarate aminotransferase (EC 2.6.1.42, 2.6.1.67), encoded by PUV_27590.
- H(+) + NADH(2-) + NH4(+) + 3-methyl-2-oxobutanoate <=> L-valine zwitterion + H2O + NAD(+) in the intracellular. L-Valine:NAD+ oxidoreductase(deaminating) (EC 1.4.1.23, 1.4.1.9), encoded by PUV_27590.
- 3-hydroxy-2-isobutyrate + NAD(+) <=> H(+) + NADH(2-) + (S)-methylmalonate semialdehyde in the intracellular. 3-Hydroxy-2-methylpropanoate:NAD+ oxidoreductase (EC 1.1.1.31, 1.1.1.35), encoded by PUV_07640.
- H2O + methacrylyl-CoA <=> (S)-3-hydroxyisobutyryl-CoA in the intracellular. (S)-3-Hydroxyisobutyryl-CoA hydro-lyase (EC 4.2.1.17), encoded by PUV_07640.